allOutput (diCenzo-GC/S_meliloti_pSymA_swapping): Naphthalene degradation
Organism: an organism or community that the file does not name
3 reactions and 1 gene.
The model file names no subsystems; reactions are grouped by the subsystem or pathway that their identifiers have in BiGG, VMH, KEGG or MetaCyc, so a group may be only a fragment of its pathway.

1. salicylate,NADH:oxygen oxidoreductase (rxn04724_c0), EC 1.14.13.1
   NADH + 2 H+ + O2 + 3-Methylsalicylate -> NAD + H2O + CO2 + 3-Methylcatechol  (cytosol)
   Genes: Annotated_BL225C.CDS.8252

2. salicylate,NADH:oxygen oxidoreductase (rxn04745_c0), EC 1.14.13.1
   NADH + 2 H+ + O2 + 4-Hydroxymethylsalicylate -> NAD + H2O + CO2 + 4-Hydroxymethylcatechol  (cytosol)
   Genes: Annotated_BL225C.CDS.8252

3. salicylate,NADH:oxygen oxidoreductase (rxn04748_c0), EC 1.14.13.1
   NADH + 2 H+ + O2 + m-Cresotic acid -> NAD + H2O + CO2 + 4-Methylcatechol  (cytosol)
   Genes: Annotated_BL225C.CDS.8252